Path2Models BMID000000142502: Glycerolipid metabolism
Organism: Staphylococcus aureus subsp. aureus (strain ED133)
9 reactions and 10 genes.
The model assigns no subsystems; reactions are grouped by the KEGG pathway of their KEGG reaction, so a group may be only a fragment of its pathway. Arrows are two-way because the pipeline did not curate directions.

1. ATP:(R)-glycerate 3-phosphotransferase, EC 2.7.1.31
   H(+) + 3-phospho-D-glycerate + ADP <-> D-glycerate + ATP  (intracellular)
   Genes: SAOV_0779 or SAOV_2482

2. UDPglucose:1,2-diacylglycerol 3-D-glucosyltransferase, EC 2.4.1.157
   H(+) + UDP + 3-D-Glucosyl-1,2-diacylglycerol <-> UDP-D-glucose(2-) + 1,2-diacyl-sn-glycerol  (intracellular)
   Genes: SAOV_0962c

3. ATP:1,2-diacylglycerol 3-phosphotransferase, EC 2.7.1.107
   H(+) + a 1,2-diacylglycerol-3-phosphate + ADP <-> ATP + 1,2-diacyl-sn-glycerol  (intracellular)
   Genes: SAOV_1569

4. 1,2-diacyl-sn-glycerol 3-phosphate phosphohydrolase, EC 3.1.3.4, 3.1.3.81
   1,2-diacyl-sn-glycerol + phosphate <-> a 1,2-diacylglycerol-3-phosphate + H2O  (intracellular)
   Genes: SAOV_1569

5. acyl-CoA:1-acyl-sn-glycerol-3-phosphate 2-O-acyltransferase, EC 2.3.1.51
   a 1,2-diacylglycerol-3-phosphate + CoA <-> 1-acyl-sn-glycerol 3-phosphate + acyl-CoA  (intracellular)
   Genes: SAOV_1713

6. acyl-CoA:sn-glycerol-3-phosphate 1-O-acyltransferase, EC 2.3.1.15
   CoA + 1-acyl-sn-glycerol 3-phosphate <-> acyl-CoA + sn-glycerol 3-phosphate(2-)  (intracellular)
   Genes: SAOV_1232 or SAOV_1365c

7. ATP:glycerol 3-phosphotransferase, EC 2.7.1.30
   H(+) + sn-glycerol 3-phosphate(2-) + ADP <-> ATP + alditol  (intracellular)
   Genes: SAOV_1301

8. sn-glycerol-3-phosphate phosphohydrolase, EC 3.1.3.21
   H2O + sn-glycerol 3-phosphate(2-) <-> alditol + phosphate  (intracellular)
   Genes: SAOV_1301

9. ATP:glycerone phosphotransferase, EC 2.7.1.29
   H(+) + ADP + glycerone phosphate <-> ATP + glycerone  (intracellular)
   Genes: SAOV_0684 or SAOV_0685

Genes: SAOV_0779, SAOV_2482, SAOV_0962c, SAOV_1713, SAOV_1232, SAOV_1365c, SAOV_0684, SAOV_0685, SAOV_1301, SAOV_1569